De Novo Triacylglycerol Biosynthesis TG(24:1(15Z)/18:3(6Z,9Z,12Z)/22:5(4Z,7Z,10Z,13Z,16Z)) (SMP0023991, PW024866)

Organism: Homo sapiens
Category: Metabolite Pathway / Metabolic

Summary:
A triglyceride (TG, triacylglycerol, TAG, or triacylglyceride) is an ester derived from glycerol and three fatty acids. Triglycerides are the main constituents of body fat in humans and other animals, as well as vegetable fat. They are also present in the blood to enable the bidirectional transference of adipose fat and blood glucose from the liver, and are a major component of human skin oils. (Wikipedia) De novo biosynthesis of triglycerides is also known as the phosphatidic acid pathway, and it is mainly associated with the liver and adipose tissue. All membrane-localized enzymes are coloured dark green in the image. First, dihydroxyacetone phosphate (or glycerone phosphate) from glycolysis is used by the cytosolic enzyme glycerol-3-phosphate dehydrogenase [NAD(+)] to synthesize sn-glycerol 3-phosphate. Second, the mitochondrial outer membrane enzyme glycerol-3-phosphate acyltransferase esterifies an acyl-group to the sn-1 position of sn-glycerol 3-phosphate to form 1-acyl-sn-glycerol 3-phosphate (lysophosphatidic acid or LPA). The next three steps are localized to the endoplasmic reticulum membrane. The enzyme 1-acyl-sn-glycerol-3-phosphate acyltransferase converts LPA into phosphatidic acid (1,2-diacyl-sn-glycerol 3-phosphate) by esterifying an acyl-group to the sn-2 position of the glycerol backbone. Next, magnesium-dependent phosphatidate phosphatase catalyzes the conversion of phosphatidic acid into diacylglycerol. Last, the enzyme diacylglycerol O-acyltransferase synthesizes triacylglycerol from diacylglycerol and a fatty acyl-CoA.

Reactions and transport:
1. NADH + Dihydroxyacetone phosphate + Hydrogen Ion => NAD + Glycerol 3-phosphate; enzyme: Glycerol-3-phosphate dehydrogenase [NAD(+)], cytoplasmic (GPD1)
2. Nervonoyl-CoA + Glycerol 3-phosphate => Coenzyme A + LPA(24:1(15Z)/0:0); enzyme: Glycerol-3-phosphate acyltransferase 1, mitochondrial (GPAM)
3. gamma-Linolenoyl-CoA + LPA(24:1(15Z)/0:0) => Coenzyme A + PA(24:1(15Z)/18:3(6Z,9Z,12Z)); enzyme: 1-acyl-sn-glycerol-3-phosphate acyltransferase alpha (AGPAT1)
4. PA(24:1(15Z)/18:3(6Z,9Z,12Z)) + Water => DG(24:1(15Z)/18:3(6Z,9Z,12Z)/0:0) + Phosphate; enzyme: Phosphatidate phosphatase LPIN1 (LPIN1)
5. Osbondoyl-CoA + DG(24:1(15Z)/18:3(6Z,9Z,12Z)/0:0) => Coenzyme A + TG(24:1(15Z)/18:3(6Z,9Z,12Z)/22:5(4Z,7Z,10Z,13Z,16Z)); enzyme: Diacylglycerol O-acyltransferase 1 (DGAT1)

Linked pathways:
Glycolysis via Dihydroxyacetone phosphate

Proteins:
Glycerol-3-phosphate acyltransferase 1, mitochondrial (GPAM, Q9HCL2); Glycerol-3-phosphate dehydrogenase [NAD(+)], cytoplasmic (GPD1, P21695); 1-acyl-sn-glycerol-3-phosphate acyltransferase alpha (AGPAT1, Q99943); Diacylglycerol O-acyltransferase 1 (DGAT1, O75907); Phosphatidate phosphatase LPIN1 (LPIN1, Q14693)

Metabolites:
Coenzyme A; DG(24:1(15Z)/18:3(6Z,9Z,12Z)/0:0); Dihydroxyacetone phosphate; Glycerol 3-phosphate; Hydrogen Ion; LPA(24:1(15Z)/0:0); NAD; NADH; Nervonoyl-CoA; Osbondoyl-CoA; PA(24:1(15Z)/18:3(6Z,9Z,12Z)); Phosphate; TG(24:1(15Z)/18:3(6Z,9Z,12Z)/22:5(4Z,7Z,10Z,13Z,16Z)); Water; gamma-Linolenoyl-CoA

References:
PMID 18238778, PMID 21873652, PMID 16214399, PMID 8944226, PMID 24549054, PMID 7772607, PMID 14702039, PMID 17974005